Tetracycline biosynthesis in Mycobacterium vanbaalenii (strain DSM 7251 / PYR-1)
Subsystem of Path2Models BMID000000141442, a genome-scale metabolic model of Mycobacterium vanbaalenii (strain DSM 7251 / PYR-1). It holds 1 reaction and 3 genes.
The model assigns no subsystems; reactions are grouped by the KEGG pathway of their KEGG reaction, so a group may be only a fragment of its pathway. Arrows are two-way because the pipeline did not curate directions.

- H(+) + malonyl-CoA(5-) + ADP + phosphate <-> acetyl-CoA(4-) + ATP + bicarbonate in the intracellular. Acetyl-CoA:carbon-dioxide ligase (ADP-forming) (EC 6.4.1.2), encoded by Mvan_4993 or Mvan_1664 or Mvan_4090.

Genes: Mvan_4993, Mvan_1664, Mvan_4090